Serinicoccus-marinus (paromita98/RECONSTRUCTION-OF-GENOME-SCALE-METABOLIC-MODEL): mycothiol biosynthesis
Organism: Serinicoccus marinus
4 reactions.

- D-glucose-6-phosphate <-> Inositol 3-phosphate in the cytosol. 1D-myo-inositol-3-phosphate lyase (isomerizing) (EC 5.5.1.4), no gene assigned.
- 6-O-phosphonato-alpha-D-glucopyranose <-> Inositol 3-phosphate in the cytosol. 1D-myo-inositol-3-phosphate lyase (isomerizing) (EC 5.5.1.4), no gene assigned.
- beta-D-Glucose 6-phosphate <-> Inositol 3-phosphate in the cytosol. 1D-myo-inositol-3-phosphate lyase (isomerizing) (EC 5.5.1.4), no gene assigned.
- H2O + D-glucose-6-phosphate -> Phosphate + L-Inositol in the cytosol. myo-Inositol Synthesis (EC 5.5.1.4), no gene assigned.